Arginine and proline metabolism in Bifidobacterium longum (strain NCC 2705)
Subsystem of Path2Models BMID000000140459, a genome-scale metabolic model of Bifidobacterium longum (strain NCC 2705). It holds 30 reactions and 36 genes.
The model assigns no subsystems; reactions are grouped by the KEGG pathway of their KEGG reaction, so a group may be only a fragment of its pathway. Arrows are two-way because the pipeline did not curate directions.

1. 2-(Nomega-L-arginino)succinate arginine-lyase (fumarate-forming) (MNXR782_i), EC 4.3.2.1
   L-argininium(1+) + fumarate(2-) <=> (N(omega)-L-arginino)succinate(1-)  (intracellular)
   Genes: BL1057 or MetaCyc_GI1E_725_MONOMER
   KEGG R01086

2. L-Citrulline:L-aspartate ligase (AMP-forming) (MNXR783_i), EC 6.3.4.5
   H(+) + diphosphate(3-) + AMP + (N(omega)-L-arginino)succinate(1-) <=> L-citrulline zwitterion + ATP + L-aspartate(1-)  (intracellular)
   Genes: BL1058 or MetaCyc_GI1E_726_MONOMER
   KEGG R01954

3. Carbamoyl-phosphate:L-ornithine carbamoyltransferase (MNXR3940_i), EC 2.1.3.3
   H(+) + L-citrulline zwitterion + phosphate <=> L-ornithinium(1+) + carbamoyl phosphate(2-)  (intracellular)
   Genes: BL1060 or MetaCyc_GI1E_728_MONOMER
   KEGG R01398

4. N2-Acetyl-L-ornithine:L-glutamate N-acetyltransferase (MNXR33559_i), EC 2.3.1.35
   L-ornithinium(1+) + N-acetyl-L-glutamate(2-) <=> N(2)-acetyl-L-ornithine zwitterion + L-glutamate  (intracellular)
   Genes: BL1063 or MetaCyc_GI1E_731_MONOMER
   KEGG R02282

5. N2-Acetyl-L-ornithine:2-oxoglutarate aminotransferase (MNXR30610_i), EC 2.6.1.11
   2-oxoglutarate + N(2)-acetyl-L-ornithine zwitterion <=> 2-acetamido-5-oxopentanoate + L-glutamate  (intracellular)
   Genes: BL1061 or MetaCyc_GI1E_729_MONOMER
   KEGG R02283

6. N-acetyl-L-glutamate-5-semialdehyde:NADP+ 5-oxidoreductase (phosphrylating) (MNXR571_i), EC 1.2.1.38
   H(+) + N-acetyl-L-gamma-glutamyl phosphate(3-) + NADPH <=> 2-acetamido-5-oxopentanoate + NADP(+) + phosphate  (intracellular)
   Genes: BL1064 or MetaCyc_GI1E_732_MONOMER
   KEGG R03443

7. L-Glutamate:NADP+ oxidoreductase (deaminating) (MNXR33333_i), EC 1.4.1.13, 1.4.1.2, 1.4.1.3, 1.4.1.4
   H2O + NADP(+) + L-glutamate <=> H(+) + NH4(+) + 2-oxoglutarate + NADPH  (intracellular)
   Genes: BL0630 or BL0783 or BL0833 or BL0834 or MetaCyc_GI1E_499_MONOMER or MetaCyc_GI1E_498_MONOMER or MetaCyc_GI1E_1303_MONOMER
   KEGG R00248

8. L-erythro-4-hydroxyglutamate:2-oxoglutarate aminotransferase (MNXR59766_i), EC 2.6.1.1, 2.6.1.23
   2-oxoglutarate + 4-hydroxy-L-glutamate(1-) <=> L-glutamate + D-4-hydroxy-2-oxoglutarate  (intracellular)
   Genes: BL0783
   KEGG R05052

9. D-Aspartate:2-oxoglutarate aminotransferase (MNXR59767_i), EC 2.6.1.21
   4-hydroxy-L-glutamate(1-) + oxaloacetate <=> D-4-hydroxy-2-oxoglutarate + D-aspartate(1-)  (intracellular)
   Genes: BL0783
   KEGG R05053

10. L-Glutamate:ammonia ligase (ADP-forming) (MNXR32767_i), EC 6.3.1.2
   H(+) + L-glutamine zwitterion + ADP + phosphate <=> NH4(+) + ATP + L-glutamate  (intracellular)
   Genes: BL1076 or BL1302 or MetaCyc_GI1E_142_MONOMER or MetaCyc_GI1E_744_MONOMER
   KEGG R00253

11. acetyl-CoA:L-glutamate N-acetyltransferase (MNXR30582_i), EC 2.1.4.1, 2.3.1.1
   H(+) + CoA + N-acetyl-L-glutamate(2-) <=> acetyl-CoA(4-) + L-glutamate  (intracellular)
   Genes: BL1063
   KEGG R00259

12. ATP:L-glutamate 5-phosphotransferase (MNXR32778_i), EC 2.7.2.11
   ATP + L-glutamate <=> L-gamma-glutamyl phosphate(2-) + ADP  (intracellular)
   Genes: BL1285 or MetaCyc_GI1E_1499_MONOMER
   KEGG R00239

13. L-glutamate-5-semialdehyde:NADP+ 5-oxidoreductase (phosphorylating) (MNXR2454_i), EC 1.2.1.41
   H(+) + L-gamma-glutamyl phosphate(2-) + NADPH <=> L-glutamic 5-semialdehyde zwitterion + NADP(+) + phosphate  (intracellular)
   Genes: BL1034 or MetaCyc_GI1E_699_MONOMER
   KEGG R03313

14. R03314 (MNXR2453_i)
   H(+) + H2O + (S)-1-pyrroline-5-carboxylate <=> L-glutamic 5-semialdehyde zwitterion  (intracellular)
   KEGG R03314

15. L-Proline:NADP+ 5-oxidoreductase (MNXR55820_i), EC 1.5.1.2
   2 H(+) + (S)-1-pyrroline-5-carboxylate + NADPH <=> L-proline + NADP(+)  (intracellular)
   Genes: BL0927 or MetaCyc_GI1E_591_MONOMER
   KEGG R01251

16. trans-4-Hydroxy-L-proline:NADP+ 5-oxidoreductase (MNXR3012_i), EC 1.5.1.12, 1.5.1.2
   H(+) + H(+) + NADPH + 1-pyrroline-3-hydroxy-5-carboxylate <=> NADP(+) + trans-4-hydroxy-L-proline zwitterion  (intracellular)
   Genes: BL0927
   KEGG R03293

17. trans-4-Hydroxy-L-proline:NAD+ 5-oxidoreductase (MNXR3011_i), EC 1.5.1.12, 1.5.1.2
   H(+) + H(+) + NADH(2-) + 1-pyrroline-3-hydroxy-5-carboxylate <=> NAD(+) + trans-4-hydroxy-L-proline zwitterion  (intracellular)
   Genes: BL0927
   KEGG R03291

18. trans-4-Hydroxy-L-proline:(acceptor) oxidoreductase (MNXR59472_i), EC 1.5.-.-, 1.5.1.12, 1.5.99.8
   H(+) + FADH2 + 1-pyrroline-3-hydroxy-5-carboxylate <=> trans-4-hydroxy-L-proline zwitterion + FAD  (intracellular)
   Genes: BL0927
   KEGG R03295

19. L-Proline:NAD+ 5-oxidoreductase (MNXR4062_i), EC 1.5.1.2, 1.5.99.8
   H(+) + H(+) + NADH(2-) + (S)-1-pyrroline-5-carboxylate <=> L-proline + NAD(+)  (intracellular)
   Genes: BL0927
   KEGG R01248

20. 4-aminobutanal:NAD+ 1-oxidoreductase (MNXR337_i), EC 1.2.1.-, 1.2.1.19, 1.2.1.3
   H2O + 4-ammoniobutanal + NAD(+) <=> 2 H(+) + NADH(2-) + 4-aminobutanoate  (intracellular)
   Genes: BL1124
   KEGG R02549

21. 4-Aminobutyraldehyde:NAD+ oxidoreductase (MNXR14923_i), EC 1.2.1.3
   H2O + 4-ammoniobutanal + NADP(+) <=> 2 H(+) + 4-aminobutanoate + NADPH  (intracellular)
   Genes: BL1124
   KEGG R01986

22. N4-Acetylaminobutanal:NAD+ oxidoreductase (MNXR3689_i), EC 1.2.1.3
   2 H(+) + NADH(2-) + 4-acetamidobutanoate <=> 4-acetamidobutanal + H2O + NAD(+)  (intracellular)
   Genes: BL1124
   KEGG R05050

23. L-glutamate:NAD+ oxidoreductase (deaminating) (MNXR32818_i), EC 1.4.1.2, 1.4.1.3, 1.4.1.4
   H2O + NAD(+) + L-glutamate <=> H(+) + NADH(2-) + NH4(+) + 2-oxoglutarate  (intracellular)
   Genes: BL0630 or BL0783 or BL0833 or BL0834
   KEGG R00243

24. Creatinine iminohydrolase (MNXR5481_i), EC 3.5.4.1, 3.5.4.21
   H(+) + creatinine + H2O <=> NH4(+) + N-methylhydantoin  (intracellular)
   Genes: BL0011
   KEGG R02922

25. L-Glutamine amidohydrolase (MNXR32746_i), EC 1.4.1.13, 1.4.7.1, 3.5.1.2, 3.5.1.38, 4.3.3.6, 6.3.5.4, 6.3.5.5
   H2O + L-glutamine zwitterion <=> NH4(+) + L-glutamate  (intracellular)
   Genes: BL1076 or BL1302 or MetaCyc_GI1E_499_MONOMER or MetaCyc_GI1E_813_MONOMER or MetaCyc_GI1E_66_MONOMER or MetaCyc_GI1E_498_MONOMER
   KEGG R00256

26. ATP:carbamate phosphotransferase (MNXR1064_i), EC 2.7.2.2
   2 H(+) + carbamoyl phosphate(2-) + ADP <=> CO(2) + NH4(+) + ATP  (intracellular)
   KEGG R00150

27. L-proline:(acceptor) oxidoreductase (MNXR56693_i), EC 1.5.99.8
   H(+) + AH2 + (S)-1-pyrroline-5-carboxylate <=> L-proline + an oxidized electron acceptor  (intracellular)
   Genes: BL0927
   KEGG R01253

28. N2-Acetyl-L-ornithine amidohydrolase (MNXR437_i), EC 3.5.1.14, 3.5.1.16
   H2O + N(2)-acetyl-L-ornithine zwitterion <=> L-ornithinium(1+) + acetate  (intracellular)
   Genes: BL1063
   KEGG R00669

29. ATP:N-acetyl-L-glutamate 5-phosphotransferase (MNXR382_i), EC 2.7.2.8
   ATP + N-acetyl-L-glutamate(2-) <=> N-acetyl-L-gamma-glutamyl phosphate(3-) + ADP  (intracellular)
   Genes: BL1062 or MetaCyc_GI1E_730_MONOMER
   KEGG R02649

30. Creatinine amidohydrolase (MNXR6028_i), EC 3.5.2.10
   creatinine + H2O <=> creatine zwitterion  (intracellular)
   Genes: BL0014
   KEGG R01884